Lactobacillus plantarum strain ATCC 8014 (Tjmoutinho/Lactobacillus): Steroid biosynthesis
Organism: Lactiplantibacillus plantarum
3 reactions and 1 gene.
The model file names no subsystems; reactions are grouped by the subsystem or pathway that their identifiers have in BiGG, VMH, KEGG or MetaCyc, so a group may be only a fragment of its pathway.

1. rxn07312 (rxn07312_c), EC 2.1.1.41
   S-Adenosyl-L-methionine + Cycloartenol ⇌ S-Adenosyl-homocysteine + H+ + 24-Methylenecycloartanol  (cytosol)
   Genes: 1590_._602_._peg_._1054

2. S-Adenosyl-L-methionine:zymosterol C-methyltransferase (rxn03063_c), EC 2.1.1.41
   S-Adenosyl-L-methionine + Zymosterol ⇌ S-Adenosyl-homocysteine + H+ + Fecosterol  (cytosol)
   Genes: 1590_._602_._peg_._1054

3. (S)-2,3-Epoxysqualene mutase (cyclizing, lanosterol-forming) (rxn02290_c), EC 5.4.99.7
   Lanosterol → Squalene 2,3-oxide  (cytosol)